One subsystem of YH_bin_32_pep (JianfengLiu1/Biohydrogen_GEMs_iMeta), a genome-scale metabolic model of an organism or community that the file does not name: 10 reactions and 10 genes.
The model file names no subsystems; reactions are grouped by the subsystem or pathway that their identifiers have in BiGG, VMH, KEGG or MetaCyc, so a group may be only a fragment of its pathway.

1. Acetyl CoA C acyltransferase  decanoyl CoA, EC 2.3.1.16
   Acetyl-CoA + Decanoyl CoA <-> 3-Oxododecanoyl-CoA + Coenzyme A  (cytosol)
   Genes: YH_bin_32_GM001358
   Rhea 31183, 31184; KEGG R04742; MetaNetX MNXR95200

2. Acetyl CoA C acyltransferase  dodecanoyl CoA
   Acetyl-CoA + Dodecanoyl CoA n C120CoA <-> 3-Oxotetradecanoyl-CoA + Coenzyme A  (cytosol)
   Genes: YH_bin_32_GM001358
   MetaNetX MNXR95202

3. Acyl CoA dehydrogenase  2 methylbutnoyl CoA, EC 1.3.99.2
   2 2-Methylbutanoyl-CoA + O2 -> 2 Trans-2-Methylbut-2-enoyl-CoA + 2 H2O  (cytosol)
   Genes: YH_bin_32_GM001036
   MetaNetX MNXR95309

4. Acyl CoA dehydrogenase  decanoyl CoA, EC 1.3.99.3
   Decanoyl CoA + Nicotinamide adenine dinucleotide <-> Trans-Dec-2-enoyl-CoA + H+ + Nicotinamide adenine dinucleotide - reduced  (cytosol)
   Genes: YH_bin_32_GM001393
   MetaNetX MNXR95312

5. Acyl CoA dehydrogenase  dodecanoyl CoA
   Dodecanoyl CoA n C120CoA + Nicotinamide adenine dinucleotide <-> H+ + Nicotinamide adenine dinucleotide - reduced + Trans Dodec 2 enoyl CoA  (cytosol)
   Genes: YH_bin_32_GM001393
   MetaNetX MNXR95314

6. 3 hydroxyacyl CoA dehydratase  3 hydroxydodecanoyl CoA, EC 4.2.1.17, 4.2.1.74
   (S)-3-Hydroxydodecanoyl-CoA <-> H2O + Trans Dodec 2 enoyl CoA  (cytosol)
   Genes: YH_bin_32_GM002112
   Rhea 31075, 31076; KEGG R04170; MetaNetX MNXR97890

7. Acyl-CoA dehydrogenase (hexadecanoyl-CoA)
   Nicotinamide adenine dinucleotide + Palmitoyl-CoA (n-C16:0CoA) <-> H+ + Trans-Hexadec-2-enoyl-CoA + Nicotinamide adenine dinucleotide - reduced  (cytosol)
   Genes: YH_bin_32_GM001393
   Rhea 46072, 46073; MetaNetX MNXR95316

8. 3 hydroxyacyl CoA dehydrogenase  acetoacetyl CoA, EC 1.1.1.35
   Acetoacetyl-CoA + H+ + Nicotinamide adenine dinucleotide - reduced <-> S 3 Hydroxybutyryl CoA + Nicotinamide adenine dinucleotide  (cytosol)
   Genes: YH_bin_32_GM001395
   Rhea 30799, 30800; KEGG R01975; MetaNetX MNXR100541

9. 3 hydroxyacyl CoA dehydratase  3 hydroxybutanoyl CoA, EC 4.2.1.150, 4.2.1.17, 4.2.1.55
   S 3 Hydroxybutyryl CoA <-> Crotonoyl-CoA + H2O  (cytosol)
   Genes: YH_bin_32_GM002112
   Rhea 26558, 26559; KEGG R03026; MetaNetX MNXR97883

10. B-ketoacyl synthetase (n-C14:0), EC 2.3.1.41
   Acetyl-CoA + 17 H+ + 6 Malonyl CoA + 12 Nicotinamide adenine dinucleotide phosphate - reduced -> 6 CO2 + 7 Coenzyme A + 5 H2O + 12 Nicotinamide adenine dinucleotide phosphate + Tetradecanoate (n-C14:0)  (cytosol)
   Genes: (YH_bin_32_GM001297 and YH_bin_32_GM001298 and YH_bin_32_GM001300 and YH_bin_32_GM001301) or (YH_bin_32_GM001298 and YH_bin_32_GM001300 and YH_bin_32_GM001301 and YH_bin_32_GM001303)
   MetaNetX MNXR100917

Genes: YH_bin_32_GM001358, YH_bin_32_GM001036, YH_bin_32_GM001393, YH_bin_32_GM002112, YH_bin_32_GM001395, YH_bin_32_GM001297, YH_bin_32_GM001298, YH_bin_32_GM001300, YH_bin_32_GM001301, YH_bin_32_GM001303

Subsystem: Lipids